AGORA 1.03 Eubacterium ramulus ATCC 29099, a genome-scale metabolic model of Eubacterium ramulus ATCC 29099: subsystems with one or two reactions

Aminobenzoate degradation
- 4-nitrophenyl phosphate(2-) + H2O -> H+ + phosphate + 4-Hydroxynitrobenzene, p-Nitrophenol in the cytosol. 4-Nitrophenyl phosphate phosphohydrolase, encoded by g.208433.CDS.2662.
- Benzamide + H2O -> benzoate + Ammonium in the cytosol. Acylamide aminohydrolase, encoded by g.208433.CDS.289.

Glutathione metabolism
- L-cysteinylglycine + H2O -> L-cysteine + Glycine in the cytosol. Alanyl Aminopeptidase (Cys-Gly) (EC 3.4.11.1, 3.4.11.2, 3.4.11.23), encoded by g.208433.CDS.2231 or g.208433.CDS.1108 or g.208433.CDS.987.
- L-cysteinylglycine + L-glutamate(1-) -> Reduced glutathione + H2O in the cytosol. Gamma-glutamyltransferase, no gene assigned.

beta-Alanine metabolism
- L-aspartate(1-) + H+ -> beta-alanine + CO2 in the cytosol. Aspartate 1-Decarboxylase (EC 4.1.1.11, 4.1.1.15), encoded by g.208433.CDS.1458.

Lipopolysaccharide biosynthesis
- phosphate + Sucrose <-> D-Fructose + D-Glucose 1-phosphate in the cytosol. Glucosyltransferase IV, reversible, encoded by g.208433.CDS.635 or g.208433.CDS.1755.

tRNA Charging
- L-Glutamyl-tRNA(Glu) + H+ + NADPH -> L-Glutamate 1-semialdehyde + NADP+ + tRNA (Glu) in the cytosol. glutamyl-tRNA reductase (EC 1.2.1.70), encoded by g.208433.CDS.2222.
- ATP + L-glutamate(1-) + tRNA (Glu) -> AMP + L-Glutamyl-tRNA(Glu) + Diphosphate in the cytosol. Glutamyl-tRNA synthetase (EC 6.1.1, 6.1.1.17, 6.1.1.24), encoded by g.208433.CDS.1809.

Tetrahydrobiopterin metabolism
- GTP + H2O -> 7,8-dihydroneopterin 3-triphosphate(4-) + Formate + H+ in the cytosol. GTP Cyclohydrolase I (EC 3.5.4.16), encoded by g.208433.CDS.1840.

Miscellaneous
- CO2 + H2O <-> H+ + Bicarbonate in the cytosol. Carboxylic Acid Dissociation, encoded by g.208433.CDS.1927.

Squalene and cholesterol synthesis
- Isopentenyl diphosphate <-> Dimethylallyl diphosphate in the cytosol. Isopentenyl-Diphosphate D-Isomerase (EC 5.3.3.2), encoded by g.208433.CDS.1075.

Nitrogen metabolism
- 16 ATP + 8 Reduced ferredoxin + 16 H2O + 2 Nitrogen -> 16 ADP + 8 Oxidized ferredoxin + 2 Hydrogen + 12 H+ + 4 Ammonium + 16 phosphate in the cytosol. Nitrogenase, encoded by g.208433.CDS.2407.

Oxidative phosphorylation
- H2O + Diphosphate -> H+ + 2 phosphate in the cytosol. Inorganic Diphosphatase (EC 3.6.1.1), encoded by g.208433.CDS.1139.

Selenoamino acid metabolism
- ATP + H2O + Selenide -> AMP + phosphate + Selenophosphate in the cytosol. Selenophosphate Synthase (EC 2.7.9.3), encoded by g.208433.CDS.1084.

Nucleotide sugar metabolism
- dTDP-glucose(2-) -> dTDP-4-dehydro-6-deoxy-alpha-D-glucose(2-) + H2O in the cytosol. DTDPglucose 4, 6-Dehydratase (EC 4.2.1.46), encoded by g.208433.CDS.633.

ROS detoxification
- Hydrogen peroxide + Reduced thioredoxin -> 2 H2O + Oxidized thioredoxin in the cytosol. hydrogen peroxide reductase (thioredoxin) (EC 1.11.1.15, 1.11.1.16), encoded by g.208433.CDS.2735 or g.208433.CDS.692 or g.208433.CDS.2506.